Cysteine and methionine metabolism in Coprococcus eutactus ATCC 27759
Subsystem of . (ModelSEED/MicrobiomeNotebooks), a genome-scale metabolic model of Coprococcus eutactus ATCC 27759. It holds 21 reactions and 18 genes.
The model file names no subsystems; reactions are grouped by the subsystem or pathway that their identifiers have in BiGG, VMH, KEGG or MetaCyc, so a group may be only a fragment of its pathway.

reaction | equation | compartment | EC | gene rule | PMID
rxn00423_c0: acetyl-CoA:L-serine O-acetyltransferase | Acetyl-CoA + L-Serine => CoA + O-Acetyl-L-serine | cytosol | 2.3.1.30 | MKNBNH_10845 | -
rxn00649_c0: O3-acetyl-L-serine:hydrogen-sulfide 2-amino-2-carboxyethyltransferase | H2S + O-Acetyl-L-serine => Acetate + L-Cysteine | cytosol | 2.5.1.47, 2.5.1.65 | MKNBNH_01860 or MKNBNH_02790 or MKNBNH_12185 | -
rxn02302_c0: O-Acetyl-L-homoserine succinate-lyase (adding cysteine) | L-Cysteine + O-Acetyl-L-homoserine <=> Acetate + H+ + Cystathionine | cytosol | 2.5.1.48 | MKNBNH_06505 | -
rxn00647_c0: L-Cysteine:2-oxoglutarate aminotransferase | 2-Oxoglutarate + L-Cysteine <=> L-Glutamate + Mercaptopyruvate | cytosol | 2.6.1.1, 2.6.1.3 | MKNBNH_00430 | -
rxn01757_c0: L-Cysteate:2-oxoglutarate aminotransferase | 2-Oxoglutarate + L-Cysteate <=> L-Glutamate + 3-Sulfopyruvate | cytosol | 2.6.1.1 | MKNBNH_00430 | -
rxn15395_c0: O-Succinyl-L-homoserine succinate-lyase (adding cysteine) | L-Cysteine + O-Succinyl-L-homoserine => Succinate + H+ + (2R)-2-azaniumyl-4-{[(2R)-2-azaniumyl-2-carboxylatoethyl]sulfanyl}butanoate | cytosol | 2.5.1.48, 4.2.99.9 | MKNBNH_06505 or MKNBNH_01920 or MKNBNH_02070 or MKNBNH_02785 or MKNBNH_03595 | -
rxn28338_c0: RXN-721 | L-Cysteine + O-Acetyl-L-homoserine => Acetate + H+ + (2R)-2-azaniumyl-4-{[(2R)-2-azaniumyl-2-carboxylatoethyl]sulfanyl}butanoate | cytosol | - | MKNBNH_06505 | -
rxn06078_c0: O-acetyl-L-homoserine acetate-lyase (L-homocysteine forming) | H2S2O3 + O-Acetyl-L-homoserine + trdrd => Acetate + H+ + Sulfite + Homocysteine + trdox | cytosol | - | MKNBNH_01920 or MKNBNH_02070 or MKNBNH_02785 or MKNBNH_03595 | -
rxn03052_c0: 5-Methyltetrahydropteroyltri-L-glutamate:L-homocysteine S-methyltransferase | Homocysteine + 5-Methyltetrahydropteroyltri-L-glutamate <=> L-Methionine + Tetrahydropteroyltri-L-glutamate | cytosol | 2.1.1.14 | MKNBNH_00905 or MKNBNH_03220 | -
rxn00126_c0: ATP:L-methionine S-adenosyltransferase | H2O + ATP + L-Methionine => Phosphate + PPi + S-Adenosyl-L-methionine + H+ | cytosol | 2.5.1.6 | MKNBNH_13075 | -
rxn00127_c0: S-adenosyl-L-methionine carboxy-lyase [(5-deoxy-5-adenosyl)(3-aminopropyl)methylsulfonium-forming] | S-Adenosyl-L-methionine + H+ => CO2 + S-Adenosylmethioninamine | cytosol | 4.1.1.50 | - | -
rxn01406_c0: S-Adenosylmethioninamine:putrescine 3-aminopropyltransferase | S-Adenosylmethioninamine + Putrescine => H+ + 5-Methylthioadenosine + Spermidine | cytosol | 2.5.1.16 | - | -
rxn01021_c0: Methylthioadenosine methylthioribohydrolase | H2O + 5-Methylthioadenosine <=> Adenine + 5-Methylthio-D-ribose | cytosol | 3.2.2.16, 3.2.2.9 | (MKNBNH_03345 or MKNBNH_05525) and (MKNBNH_03345 or MKNBNH_05525) | -
rxn00143_c0: S-Adenosyl-L-homocysteine homocysteinylribohydrolase | H2O + S-Adenosyl-homocysteine <=> Adenine + S-Ribosylhomocysteine | cytosol | 3.2.2.9 | MKNBNH_03345 or MKNBNH_05525 | -
rxn14169_c0: S-(5-deoxy-D-ribos-5-yl)-L-homocysteine homocysteine-lyase[(4S)-4,5-dihydroxypentan-2,3-dione-forming] | S-Ribosylhomocysteine => Homocysteine + N-(3-Oxododecanoyl)homoserine lactone | cytosol | 4.4.1.21 | MKNBNH_05530 | -
rxn00693_c0: 5-Methyltetrahydrofolate:L-homocysteine S-methyltransferase | Homocysteine + 5-Methyltetrahydrofolate <=> L-Methionine + Tetrahydrofolate | cytosol | 2.1.1.13 | MKNBNH_06785 | -
rxn00128_c0: S-adenosyl-L-methionine methylthioadenosine-lyase (1-aminocyclopropane-1-carboxylate-forming) | H+ + 5-Methylthioadenosine + 1-Aminocyclopropane-1-carboxylate => S-Adenosyl-L-methionine | cytosol | 4.4.1.14 | - | -
rxn00952_c0: O-acetyl-L-homoserine:hydrogen sulfide S-(3-amino-3-carboxypropyl)transferase | H2S + O-Acetyl-L-homoserine => Acetate + Homocysteine | cytosol | 2.5.1.49, 4.2.99.10 | MKNBNH_01920 or MKNBNH_02070 or MKNBNH_02785 or MKNBNH_03595 | -
rxn01304_c0: Succinyl-CoA:L-homoserine O-succinyltransferase | Succinyl-CoA + L-Homoserine => CoA + O-Succinyl-L-homoserine | cytosol | 2.3.1.46 | MKNBNH_05340 | -
rxn05957_c0: O4-succinyl-L-homoserine:hydrogen sulfide S-(3-amino-3-carboxypropyl)transferase | H2S + O-Succinyl-L-homoserine => Succinate + Homocysteine | cytosol | 2.5.1.-, 2.5.1.48 | MKNBNH_06505 or MKNBNH_01920 or MKNBNH_02070 or MKNBNH_02785 or MKNBNH_03595 | -
rxn00740_c0: O-Succinyl-L-homoserine succinate-lyase (deaminating; 2-oxobutanoate-forming) | H2O + O-Succinyl-L-homoserine => NH3 + Succinate + H+ + 2-Oxobutyrate | cytosol | 2.5.1.48, 4.3.1.- | MKNBNH_06505 | -